One subsystem of TparvaMuguga (maureencarey/paradigm), a genome-scale metabolic model of an organism or community that the file does not name: 4 reactions and 1 gene.
The model file names no subsystems; reactions are grouped by the subsystem or pathway that their identifiers have in BiGG, VMH, KEGG or MetaCyc, so a group may be only a fragment of its pathway.

reaction | equation | compartment | EC | gene rule | PMID
MDHi2 | H+ + NADH + Oxaloacetate -> L-Malate + NAD+ | cytosol | 1.1.1.37, 1.1.1.299 | TP01_1182-t26_1-p1 | -
MDHy | L-Malate + NADP+ -> H+ + NADPH + Oxaloacetate | cytosol | 1.1.1.82, 1.1.1.299 | TP01_1182-t26_1-p1 | -
SLDy | NADP+ + Sl L c -> 3-Sulfopyruvate + H+ + NADPH | cytosol | 1.1.1.272 | TP01_1182-t26_1-p1 | -
SLDxi2 | 3-Sulfopyruvate + H+ + NADH -> NAD+ + Sl L c | cytosol | 1.1.1.310 | TP01_1182-t26_1-p1 | -

Subsystem: Vitamins & Cofactor Biosynthesis